# Microbial metabolism in diverse environments - Dictyoglomus turgidum
KEGG pathway dtu01120
Organism: Dictyoglomus turgidum (Prokaryotes > Bacteria > Dictyoglomota > Dictyoglomus)
Genes are placed on KEGG's reference pathway by orthology. The organism may not use every step.
Only part of this genome's gene assignments is listed here.
Class: Pathway map

## Pentose phosphate pathway, non-oxidative phase, fructose-6P => ribose-5P (module M00007, complete in this genome)
Step 1: D-Fructose 6-phosphate + D-Glyceraldehyde 3-phosphate <=> D-Erythrose 4-phosphate + D-Xylulose 5-phosphate (R01067, EC 2.2.1.1). Catalysed by transketolase: Dtur_0183.
Step 2: D-Erythrose 4-phosphate + D-Fructose 6-phosphate <=> Sedoheptulose 7-phosphate + D-Glyceraldehyde 3-phosphate. Sedoheptulose 7-phosphate + D-Glyceraldehyde 3-phosphate <=> D-Erythrose 4-phosphate + D-Fructose 6-phosphate (R08575, EC 2.2.1.2). Catalysed by transaldolase: Dtur_0485.
Step 3: Sedoheptulose 7-phosphate + D-Glyceraldehyde 3-phosphate <=> D-Ribose 5-phosphate + D-Xylulose 5-phosphate (R01641, EC 2.2.1.1). Catalysed by transketolase: Dtur_0183.
Step 4: D-Xylulose 5-phosphate <=> D-Ribulose 5-phosphate. D-Ribulose 5-phosphate <=> D-Xylulose 5-phosphate (R01529, EC 5.1.3.1). Catalysed by ribulose-phosphate 3-epimerase: Dtur_1434.
Step 5: D-Ribulose 5-phosphate <=> D-Ribose 5-phosphate. D-Ribose 5-phosphate <=> D-Ribulose 5-phosphate (R01056, EC 5.3.1.6). Catalysed by ribose 5-phosphate isomerase B: Dtur_0809.

## Pentose phosphate pathway (Pentose phosphate cycle) (module M00004, partly present)
Step 1: beta-D-Glucose 6-phosphate <=> D-Glucono-1,5-lactone 6-phosphate. beta-D-Glucose 6-phosphate + NADP+ <=> D-Glucono-1,5-lactone 6-phosphate + NADPH + H+ (R02736, EC 1.1.1.363, 1.1.1.49). Catalysed by glucose-6-phosphate 1-dehydrogenase: Dtur_0054. Alternatively: beta-D-Glucose 6-phosphate + NAD+ <=> D-Glucono-1,5-lactone 6-phosphate + NADH + H+ (R10907, EC 1.1.1.363). Catalysed by glucose-6-phosphate 1-dehydrogenase: Dtur_0054.
Step 2: D-Glucono-1,5-lactone 6-phosphate <=> 6-Phospho-D-gluconate. Reaction R02035.
Step 3: 6-Phospho-D-gluconate <=> D-Ribulose 5-phosphate. 6-Phospho-D-gluconate + NADP+ <=> D-Ribulose 5-phosphate + CO2 + NADPH + H+ (R01528, EC 1.1.1.44). Catalysed by 6-phosphogluconate dehydrogenase: Dtur_0197. Alternatively: 6-Phospho-D-gluconate + NAD+ <=> D-Ribulose 5-phosphate + CO2 + NADH + H+ (R10221, EC 1.1.1.343). Catalysed by 6-phosphogluconate dehydrogenase: Dtur_0197.
Step 4: D-Ribulose 5-phosphate <=> D-Xylulose 5-phosphate. Reaction R01529 (Dtur_1434), as in step 4 of module M00007.
Step 5: From the product of step 3: D-Ribulose 5-phosphate <=> D-Ribose 5-phosphate. Reaction R01056 (Dtur_0809), as in step 5 of module M00007.
Step 6: D-Ribose 5-phosphate + D-Xylulose 5-phosphate <=> Sedoheptulose 7-phosphate + D-Glyceraldehyde 3-phosphate. Reaction R01641 (Dtur_0183), as in step 3 of module M00007.
Step 7: Sedoheptulose 7-phosphate + D-Glyceraldehyde 3-phosphate <=> D-Erythrose 4-phosphate + D-Fructose 6-phosphate. Reaction R08575 (Dtur_0485), as in step 2 of module M00007.
Step 8: D-Erythrose 4-phosphate + D-Xylulose 5-phosphate <=> D-Fructose 6-phosphate + D-Glyceraldehyde 3-phosphate. Reaction R01067 (Dtur_0183), as in step 1 of module M00007.
Step 9: D-Fructose 6-phosphate <=> alpha-D-Glucose 6-phosphate. alpha-D-Glucose 6-phosphate <=> D-Fructose 6-phosphate (R13199, EC 5.3.1.9). Catalysed by glucose/mannose-6-phosphate isomerase: Dtur_1271.
Step 10: alpha-D-Glucose 6-phosphate <=> beta-D-Glucose 6-phosphate (R02739, EC 5.3.1.9). Catalysed by glucose/mannose-6-phosphate isomerase: Dtur_1271.

## Reductive pentose phosphate cycle (Calvin cycle) (module M00165, partly present)
Step 1: CO2 + D-Ribulose 1,5-bisphosphate <=> 3-Phospho-D-glycerate. Reaction R00024.
Step 2: 3-Phospho-D-glycerate <=> 3-Phospho-D-glyceroyl phosphate. ATP + 3-Phospho-D-glycerate <=> ADP + 3-Phospho-D-glyceroyl phosphate (R01512, EC 2.7.2.3). Catalysed by phosphoglycerate kinase: Dtur_1131.
Step 3: 3-Phospho-D-glyceroyl phosphate <=> D-Glyceraldehyde 3-phosphate. D-Glyceraldehyde 3-phosphate + Orthophosphate + NAD+ <=> 3-Phospho-D-glyceroyl phosphate + NADH + H+ (R01061, EC 1.2.1.12). Catalysed by glyceraldehyde 3-phosphate dehydrogenase (phosphorylating): Dtur_1562.
Step 4: D-Glyceraldehyde 3-phosphate <=> Glycerone phosphate (R01015, EC 5.3.1.1). Catalysed by triosephosphate isomerase (TIM): Dtur_1133.
Step 5: D-Glyceraldehyde 3-phosphate + Glycerone phosphate <=> D-Fructose 1,6-bisphosphate. D-Fructose 1,6-bisphosphate <=> Glycerone phosphate + D-Glyceraldehyde 3-phosphate (R01068, EC 4.1.2.13). Catalysed by fructose-bisphosphate aldolase, class II: Dtur_0035.
Step 6: D-Fructose 1,6-bisphosphate <=> D-Fructose 6-phosphate. Reaction R00762.
Step 7: D-Fructose 6-phosphate + D-Glyceraldehyde 3-phosphate <=> D-Erythrose 4-phosphate + D-Xylulose 5-phosphate. Reaction R01067 (Dtur_0183), as in step 1 of module M00007.
Step 8: D-Erythrose 4-phosphate + Glycerone phosphate <=> Sedoheptulose 1,7-bisphosphate. Sedoheptulose 1,7-bisphosphate <=> Glycerone phosphate + D-Erythrose 4-phosphate (R01829, EC 4.1.2.13). Catalysed by fructose-bisphosphate aldolase, class II: Dtur_0035.
Step 9: From the product of step 7: D-Erythrose 4-phosphate + D-Fructose 6-phosphate <=> Sedoheptulose 7-phosphate + D-Glyceraldehyde 3-phosphate. Reaction R08575 (Dtur_0485), as in step 2 of module M00007.
Step 10: From the product of step 8: Sedoheptulose 1,7-bisphosphate <=> Sedoheptulose 7-phosphate. Reaction R01845.
Step 11: Sedoheptulose 7-phosphate + D-Glyceraldehyde 3-phosphate <=> D-Ribose 5-phosphate + D-Xylulose 5-phosphate. Reaction R01641 (Dtur_0183), as in step 3 of module M00007.
Step 12: D-Ribose 5-phosphate <=> D-Ribulose 5-phosphate. Reaction R01056 (Dtur_0809), as in step 5 of module M00007.
Step 13: From the product of step 11: D-Xylulose 5-phosphate <=> D-Ribulose 5-phosphate. Reaction R01529 (Dtur_1434), as in step 4 of module M00007.
Step 14: D-Ribulose 5-phosphate <=> D-Ribulose 1,5-bisphosphate. Reaction R01523.

## Semi-phosphorylative Entner-Doudoroff pathway, gluconate => glycerate-3P (module M00308, partly present)
Step 1: D-Gluconic acid <=> 2-Dehydro-3-deoxy-D-gluconate. Reaction R01538.
Step 2: 2-Dehydro-3-deoxy-D-gluconate <=> 2-Dehydro-3-deoxy-6-phospho-D-gluconate. ATP + 2-Dehydro-3-deoxy-D-gluconate <=> ADP + 2-Dehydro-3-deoxy-6-phospho-D-gluconate (R01541, EC 2.7.1.45). Catalysed by 2-dehydro-3-deoxygluconokinase: Dtur_0442.
Step 3: 2-Dehydro-3-deoxy-6-phospho-D-gluconate <=> D-Glyceraldehyde 3-phosphate + Pyruvate (R05605, EC 4.1.2.14). Catalysed by 2-dehydro-3-deoxyphosphogluconate aldolase / (4S)-4-hydroxy-2-oxoglutarate aldolase: Dtur_0647.
Step 4: D-Glyceraldehyde 3-phosphate <=> 3-Phospho-D-glyceroyl phosphate. Reaction R01061 (Dtur_1562), as in step 3 of module M00165.
Step 5: 3-Phospho-D-glyceroyl phosphate <=> 3-Phospho-D-glycerate. Reaction R01512 (Dtur_1131), as in step 2 of module M00165.

## Further reactions
Acetyl-CoA <=> Malonyl-CoA. ATP + Acetyl-CoA + HCO3- <=> ADP + Orthophosphate + Malonyl-CoA (R00742, EC 6.4.1.2). Catalysed by acetyl-CoA carboxylase, biotin carboxylase subunit: Dtur_1039; acetyl-CoA carboxylase carboxyl transferase subunit alpha: Dtur_1389; acetyl-CoA carboxylase carboxyl transferase subunit beta: Dtur_1390; acetyl-CoA carboxylase biotin carboxyl carrier protein: Dtur_1038.
Succinate <=> Fumarate. Quinone + Succinate <=> Hydroquinone + Fumarate (R02164, EC 1.3.5.1). Catalysed by succinate dehydrogenase flavoprotein subunit: Dtur_0445.
Fumarate <=> (S)-Malate. (S)-Malate <=> Fumarate + H2O (R01082, EC 4.2.1.2). Catalysed by fumarate hydratase subunit alpha: Dtur_1341; fumarate hydratase subunit beta: Dtur_1340.
Acetyl-CoA <=> Pyruvate. 2 Reduced ferredoxin + Acetyl-CoA + CO2 + 2 H+ <=> 2 Oxidized ferredoxin + Pyruvate + CoA (R01196, EC 1.2.7.1, 1.2.7.11). Catalysed by pyruvate ferredoxin oxidoreductase alpha subunit: Dtur_0262; pyruvate ferredoxin oxidoreductase beta subunit: Dtur_0263; pyruvate ferredoxin oxidoreductase delta subunit: Dtur_0261; pyruvate ferredoxin oxidoreductase gamma subunit: Dtur_0260; 2-oxoglutarate/2-oxoacid ferredoxin oxidoreductase subunit alpha: Dtur_1679; 2-oxoglutarate/2-oxoacid ferredoxin oxidoreductase subunit beta: Dtur_1678.
Pyruvate <=> Phosphoenolpyruvate. ATP + Pyruvate + Orthophosphate <=> AMP + Phosphoenolpyruvate + Diphosphate (R00206, EC 2.7.9.1). Catalysed by pyruvate, orthophosphate dikinase: Dtur_1318.
Succinyl-CoA <=> 2-Oxoglutarate. 2 Reduced ferredoxin + Succinyl-CoA + CO2 + 2 H+ <=> 2 Oxidized ferredoxin + 2-Oxoglutarate + CoA (R01197, EC 1.2.7.11, 1.2.7.3). Catalysed by 2-oxoglutarate/2-oxoacid ferredoxin oxidoreductase subunit alpha: Dtur_1679; 2-oxoglutarate/2-oxoacid ferredoxin oxidoreductase subunit beta: Dtur_1678.
2-Oxoglutarate <=> Isocitrate. Isocitrate + NADP+ <=> 2-Oxoglutarate + CO2 + NADPH + H+ (R00267, EC 1.1.1.42). Catalysed by isocitrate dehydrogenase: Dtur_0212.
Isocitrate <=> Oxalosuccinate. Isocitrate + NADP+ <=> Oxalosuccinate + NADPH + H+ (R01899, EC 1.1.1.42). Catalysed by isocitrate dehydrogenase: Dtur_0212.
Oxalosuccinate <=> 2-Oxoglutarate. Oxalosuccinate <=> 2-Oxoglutarate + CO2 (R00268, EC 1.1.1.42). Catalysed by isocitrate dehydrogenase: Dtur_0212.
2-Oxoglutarate <=> L-Glutamate. L-Glutamate + NADP+ + H2O <=> 2-Oxoglutarate + Ammonia + NADPH + H+ (R00248, EC 1.4.1.13). Catalysed by glutamate synthase (NADPH) small chain: Dtur_1068.
L-Glutamate <=> L-threo-3-Methylaspartate. L-threo-3-Methylaspartate <=> L-Glutamate (R00262, EC 5.4.99.1). Catalysed by methylaspartate mutase sigma subunit: Dtur_1347; methylaspartate mutase epsilon subunit: Dtur_1345.
L-threo-3-Methylaspartate <=> Mesaconate. L-threo-3-Methylaspartate <=> Mesaconate + Ammonia (R03696, EC 4.3.1.2). Catalysed by methylaspartate ammonia-lyase: Dtur_1344.
Glycine <=> L-Serine. 5,10-Methylenetetrahydrofolate + Glycine + H2O <=> Tetrahydrofolate + L-Serine (R00945, EC 2.1.2.1). Catalysed by glycine hydroxymethyltransferase: Dtur_0810.
2-Phospho-D-glycerate <=> Phosphoenolpyruvate. 2-Phospho-D-glycerate <=> Phosphoenolpyruvate + H2O (R00658, EC 4.2.1.11). Catalysed by enolase 1/2/3: Dtur_1424.
CO2 <=> Formylmethanofuran. Formylmethanofuran + 2 Oxidized ferredoxin + H2O <=> Methanofuran + 2 Reduced ferredoxin + CO2 + 2 H+ (R03015, EC 1.2.7.12). Catalysed by formylmethanofuran dehydrogenase subunit E: Dtur_0248.
Acetate <=> Acetyl phosphate. ATP + Acetate <=> ADP + Acetyl phosphate (R00315, EC 2.7.2.1). Catalysed by acetate kinase: Dtur_0938.
Formate + Tetrahydrofolate <=> 10-Formyltetrahydrofolate. Tetrahydrofolate + Formate + ATP <=> ADP + Orthophosphate + 10-Formyltetrahydrofolate (R00943, EC 6.3.4.3). Catalysed by formate--tetrahydrofolate ligase: Dtur_1637.
10-Formyltetrahydrofolate <=> 5,10-Methenyltetrahydrofolate. 5,10-Methenyltetrahydrofolate + H2O <=> 10-Formyltetrahydrofolate + H+ (R01655, EC 3.5.4.9). Catalysed by methylenetetrahydrofolate dehydrogenase (NADP+) / methenyltetrahydrofolate cyclohydrolase: Dtur_1636.
5,10-Methenyltetrahydrofolate <=> 5,10-Methylenetetrahydrofolate. 5,10-Methylenetetrahydrofolate + NADP+ <=> 5,10-Methenyltetrahydrofolate + NADPH (R01220, EC 1.5.1.5). Catalysed by methylenetetrahydrofolate dehydrogenase (NADP+) / methenyltetrahydrofolate cyclohydrolase: Dtur_1636.
5,10-Methylenetetrahydrofolate <=> 5-Methyltetrahydrofolate. 5-Methyltetrahydrofolate + NAD+ <=> 5,10-Methylenetetrahydrofolate + NADH + H+ (R07168, EC 1.5.1.54). Catalysed by methylenetetrahydrofolate reductase (NADH): Dtur_1634.
L-Aspartate <=> 4-Phospho-L-aspartate. ATP + L-Aspartate <=> ADP + 4-Phospho-L-aspartate (R00480, EC 2.7.2.4). Catalysed by aspartate kinase: Dtur_1370.
4-Phospho-L-aspartate <=> L-Aspartate 4-semialdehyde. L-Aspartate 4-semialdehyde + Orthophosphate + NADP+ <=> 4-Phospho-L-aspartate + NADPH + H+ (R02291, EC 1.2.1.11). Catalysed by aspartate-semialdehyde dehydrogenase: Dtur_1369.
L-Ribulose 5-phosphate <=> D-Xylulose 5-phosphate (R05850, EC 5.1.3.4). Catalysed by L-ribulose-5-phosphate 4-epimerase: Dtur_1734.
D-Fructose 6-phosphate <=> D-Fructose 1,6-bisphosphate. ATP + D-Fructose 6-phosphate <=> ADP + D-Fructose 1,6-bisphosphate (R00756, EC 2.7.1.11). Catalysed by 6-phosphofructokinase 1: Dtur_1388; ATP-dependent phosphofructokinase / diphosphate-dependent phosphofructokinase: Dtur_1385.
Pyruvate <=> Phosphoenolpyruvate. ATP + Pyruvate <=> ADP + Phosphoenolpyruvate (R00200, EC 2.7.1.40). Catalysed by pyruvate kinase: Dtur_1796.
Pyruvate <=> Acetyl-CoA. Pyruvate + CoA + NAD+ <=> Acetyl-CoA + CO2 + NADH + H+ (R00209, EC 1.2.1.104). Catalysed by dihydrolipoyl dehydrogenase: Dtur_0515.
L-Glutamate <=> L-Glutamine. 2 L-Glutamate + NADP+ <=> L-Glutamine + 2-Oxoglutarate + NADPH + H+ (R00114, EC 1.4.1.13). Catalysed by glutamate synthase (NADPH) small chain: Dtur_1068.
2-Oxoglutarate <=> Succinyl-CoA. 2-Oxoglutarate + CoA + NAD+ <=> Succinyl-CoA + CO2 + NADH + H+ (R08549, EC 1.2.1.105). Catalysed by dihydrolipoyl dehydrogenase: Dtur_0515.
3-Phospho-D-glycerate <=> 3-Phosphonooxypyruvate. 3-Phospho-D-glycerate + NAD+ <=> 3-Phosphonooxypyruvate + NADH + H+ (R01513, EC 1.1.1.95). Catalysed by D-3-phosphoglycerate dehydrogenase / 2-oxoglutarate reductase: Dtur_0039.
Glycerone phosphate <=> Methylglyoxal. Glycerone phosphate <=> Methylglyoxal + Orthophosphate (R01016, EC 4.2.3.3). Catalysed by methylglyoxal synthase: Dtur_0861.
D-Fructose 6-phosphate <=> D-Erythrose 4-phosphate. D-Fructose 6-phosphate + Orthophosphate <=> Acetyl phosphate + D-Erythrose 4-phosphate + H2O (R00761, EC 4.1.2.22). Catalysed by xylulose-5-phosphate/fructose-6-phosphate phosphoketolase: Dtur_0362.
D-Fructose 6-phosphate <=> D-Fructose 1,6-bisphosphate. Diphosphate + D-Fructose 6-phosphate <=> Orthophosphate + D-Fructose 1,6-bisphosphate (R00764, EC 2.7.1.90). Catalysed by ATP-dependent phosphofructokinase / diphosphate-dependent phosphofructokinase: Dtur_1385.
D-Ribose 5-phosphate <=> 5-Phospho-alpha-D-ribose 1-diphosphate. ATP + D-Ribose 5-phosphate <=> AMP + 5-Phospho-alpha-D-ribose 1-diphosphate (R01049, EC 2.7.6.1). Catalysed by ribose-phosphate pyrophosphokinase: Dtur_0783.
L-Serine <=> O-Acetyl-L-serine. L-Serine + Acetyl-CoA <=> O-Acetyl-L-serine + CoA (R00586, EC 2.3.1.30). Catalysed by serine O-acetyltransferase: Dtur_1260.
Hydrogen sulfide + O-Acetyl-L-serine <=> Acetate + L-Cysteine. O-Acetyl-L-serine + Hydrogen sulfide <=> L-Cysteine + Acetate (R00897, EC 2.5.1.47). Catalysed by cysteine synthase: Dtur_0030.
L-Serine <=> 5,10-Methylenetetrahydromethanopterin. L-Serine + 5,6,7,8-Tetrahydromethanopterin <=> 5,10-Methylenetetrahydromethanopterin + Glycine + H2O (R09099, EC 2.1.2.1). Catalysed by glycine hydroxymethyltransferase: Dtur_0810.
2-Phospho-D-glycerate <=> 3-Phospho-D-glycerate (R01518, EC 5.4.2.12). Catalysed by 2,3-bisphosphoglycerate-independent phosphoglycerate mutase: Dtur_0007.
alpha-D-Glucose 6-phosphate <=> beta-D-Fructose 6-phosphate (R02740, EC 5.3.1.9). Catalysed by glucose/mannose-6-phosphate isomerase: Dtur_1271.
Formate <=> CO2. Formate + NAD+ <=> H+ + CO2 + NADH (R00519, EC 1.17.1.9). Catalysed by formate dehydrogenase major subunit: Dtur_0076.
Formylmethanofuran <=> Formate. Formylmethanofuran + H2O <=> Formate + Methanofuran (R08060, EC 1.2.7.12). Catalysed by formylmethanofuran dehydrogenase subunit E: Dtur_0248.
D-Gluconic acid <=> 6-Phospho-D-gluconate. ATP + D-Gluconic acid <=> ADP + 6-Phospho-D-gluconate (R01737, EC 2.7.1.12). Catalysed by gluconokinase: Dtur_0196.
L-Aspartate 4-semialdehyde <=> (2S,4S)-4-Hydroxy-2,3,4,5-tetrahydrodipicolinate. L-Aspartate 4-semialdehyde + Pyruvate <=> (2S,4S)-4-Hydroxy-2,3,4,5-tetrahydrodipicolinate + H2O (R10147, EC 4.3.3.7). Catalysed by 4-hydroxy-tetrahydrodipicolinate synthase: Dtur_1149.
D-Tagaturonate <=> D-Fructuronate (R11624, EC 5.1.2.7). Catalysed by tagaturonate epimerase: Dtur_0194.
Ammonia <=> L-Glutamine. ATP + L-Glutamate + Ammonia <=> ADP + Orthophosphate + L-Glutamine (R00253, EC 6.3.1.2). Catalysed by glutamine synthetase: Dtur_0180.
3'-Phosphoadenylyl sulfate <=> Adenylyl sulfate. 3'-Phosphoadenylyl sulfate + H2O <=> Adenylyl sulfate + Orthophosphate (R00508, EC 3.1.3.7). Catalysed by bifunctional oligoribonuclease and PAP phosphatase NrnA: Dtur_1211.
D-Glucose 1-phosphate <=> UDP-glucose. UTP + D-Glucose 1-phosphate <=> Diphosphate + UDP-glucose (R00289, EC 2.7.7.9). Catalysed by UTP--glucose-1-phosphate uridylyltransferase: Dtur_1627.
UDP-glucose <=> UDP-glucuronate. UDP-glucose + H2O + 2 NAD+ <=> UDP-glucuronate + 2 NADH + 2 H+ (R00286, EC 1.1.1.22). Catalysed by UDPglucose 6-dehydrogenase: Dtur_0718.
Ethanol <=> Acetaldehyde. Ethanol + NAD+ <=> Acetaldehyde + NADH + H+ (R00754, EC 1.1.1.1). Catalysed by alcohol dehydrogenase: Dtur_0334; alcohol dehydrogenase, propanol-preferring: Dtur_0630.
D-Fructose 1-phosphate <=> Glycerone phosphate. D-Fructose 1-phosphate <=> Glycerone phosphate + D-Glyceraldehyde (R02568, EC 4.1.2.13). Catalysed by fructose-bisphosphate aldolase, class II: Dtur_0035.
beta-D-Glucose <=> beta-D-Glucose 6-phosphate. ATP + beta-D-Glucose <=> ADP + beta-D-Glucose 6-phosphate (R01600, EC 2.7.1.2). Catalysed by glucokinase: Dtur_0887, Dtur_1116.
alpha-D-Glucose <=> alpha-D-Glucose 6-phosphate. ATP + alpha-D-Glucose <=> ADP + alpha-D-Glucose 6-phosphate (R01786, EC 2.7.1.2). Catalysed by glucokinase: Dtur_0887, Dtur_1116.
D-Glucose 1-phosphate <=> alpha-D-Glucose 6-phosphate (R00959, EC 5.4.2.2). Catalysed by phosphomannomutase / phosphoglucomutase: Dtur_0067.
5-Deoxy-D-glucuronate <=> 2-Deoxy-5-keto-D-gluconic acid (R08503, EC 5.3.1.30). Catalysed by 5-deoxy-glucuronate isomerase: Dtur_0646.
Benzoyl phosphate <=> Benzoate. Benzoyl phosphate + H2O <=> Benzoate + Orthophosphate (R01421, EC 3.6.1.7). Catalysed by acylphosphatase: Dtur_1396.
L-Homoserine <=> O-Phospho-L-homoserine. ATP + L-Homoserine <=> ADP + O-Phospho-L-homoserine (R01771, EC 2.7.1.39). Catalysed by homoserine kinase: Dtur_1368.
O-Phospho-L-homoserine <=> L-Threonine. O-Phospho-L-homoserine + H2O <=> L-Threonine + Orthophosphate (R01466, EC 4.2.3.1). Catalysed by threonine synthase: Dtur_1367.
L-Threonine <=> Glycine. L-Threonine <=> Glycine + Acetaldehyde (R00751, EC 4.1.2.48). Catalysed by threonine aldolase: Dtur_0449.
L-Homoserine <=> L-Aspartate 4-semialdehyde. L-Homoserine + NAD+ <=> L-Aspartate 4-semialdehyde + NADH + H+ (R01773, EC 1.1.1.3). Catalysed by homoserine dehydrogenase: Dtur_1366.
L-Homoserine <=> L-Aspartate 4-semialdehyde. L-Homoserine + NADP+ <=> L-Aspartate 4-semialdehyde + NADPH + H+ (R01775, EC 1.1.1.3). Catalysed by homoserine dehydrogenase: Dtur_1366.
Pectin <=> Pectate. Pectin + n H2O <=> n Methanol + Pectate (R02362, EC 3.1.1.11). Catalysed by pectinesterase: Dtur_0433.
Digalacturonate <=> D-Galacturonate. Digalacturonate + H2O <=> 2 D-Galacturonate (R07413, EC 3.2.1.67). Catalysed by galacturan 1,4-alpha-galacturonidase: Dtur_0440.
Pectate <=> 4-(4-Deoxy-alpha-D-gluc-4-enuronosyl)-D-galacturonate. Pectate <=> 4-(4-Deoxy-alpha-D-gluc-4-enuronosyl)-D-galacturonate + Pectate (R02361, EC 4.2.2.2). Catalysed by pectate lyase: Dtur_0430, Dtur_0431, Dtur_0435.
L-Rhamnose <=> L-Rhamnulose (R02437, EC 5.3.1.14). Catalysed by L-rhamnose isomerase / sugar isomerase: Dtur_0427.
L-Rhamnulose <=> L-Rhamnulose 1-phosphate. ATP + L-Rhamnulose <=> ADP + L-Rhamnulose 1-phosphate (R03014, EC 2.7.1.5). Catalysed by rhamnulokinase: Dtur_0428.
(S)-Lactate <=> Pyruvate. (S)-Lactate + NAD+ <=> Pyruvate + NADH + H+ (R00703, EC 1.1.1.27). Catalysed by L-lactate dehydrogenase: Dtur_0700.
LL-2,6-Diaminoheptanedioate <=> meso-2,6-Diaminoheptanedioate (R02735, EC 5.1.1.7). Catalysed by diaminopimelate epimerase: Dtur_0778.
meso-2,6-Diaminoheptanedioate <=> L-Lysine. meso-2,6-Diaminoheptanedioate <=> L-Lysine + CO2 (R00451, EC 4.1.1.20). Catalysed by diaminopimelate decarboxylase: Dtur_1365.
L-Fucose <=> L-Fuculose (R03163, EC 5.3.1.25, 5.3.1.3). Catalysed by L-fucose/D-arabinose isomerase: Dtur_0410.
L-Fuculose 1-phosphate <=> (S)-Lactaldehyde + Glycerone phosphate. L-Fuculose 1-phosphate <=> Glycerone phosphate + (S)-Lactaldehyde (R02262, EC 4.1.2.17). Catalysed by L-fuculose-phosphate aldolase: Dtur_0424.
D-Allose 6-phosphate <=> D-Allulose 6-phosphate (R09030, EC 5.3.1.6). Catalysed by ribose 5-phosphate isomerase B: Dtur_0809.
2,3,4,5-Tetrahydrodipicolinate <=> (2S,4S)-4-Hydroxy-2,3,4,5-tetrahydrodipicolinate. 2,3,4,5-Tetrahydrodipicolinate + NAD+ + H2O <=> (2S,4S)-4-Hydroxy-2,3,4,5-tetrahydrodipicolinate + NADH + H+ (R04198, EC 1.17.1.8). Catalysed by 4-hydroxy-tetrahydrodipicolinate reductase: Dtur_1148.
2,3,4,5-Tetrahydrodipicolinate <=> (2S,4S)-4-Hydroxy-2,3,4,5-tetrahydrodipicolinate. 2,3,4,5-Tetrahydrodipicolinate + NADP+ + H2O <=> (2S,4S)-4-Hydroxy-2,3,4,5-tetrahydrodipicolinate + NADPH + H+ (R04199, EC 1.17.1.8). Catalysed by 4-hydroxy-tetrahydrodipicolinate reductase: Dtur_1148.
N-Succinyl-LL-2,6-diaminoheptanedioate <=> N-Succinyl-2-L-amino-6-oxoheptanedioate. N-Succinyl-LL-2,6-diaminoheptanedioate + 2-Oxoglutarate <=> N-Succinyl-2-L-amino-6-oxoheptanedioate + L-Glutamate (R04475, EC 2.6.1.17). Catalysed by acetylornithine/N-succinyldiaminopimelate aminotransferase: Dtur_1784.
trans-3-Chloro-2-propene-1-ol <=> trans-3-Chloroallyl aldehyde. trans-3-Chloro-2-propene-1-ol + NAD+ <=> trans-3-Chloroallyl aldehyde + NADH + H+ (R05233, EC 1.1.1.1). Catalysed by alcohol dehydrogenase: Dtur_0334; alcohol dehydrogenase, propanol-preferring: Dtur_0630.
cis-3-Chloro-2-propene-1-ol <=> cis-3-Chloroallyl aldehyde. cis-3-Chloro-2-propene-1-ol + NAD+ <=> cis-3-Chloroallyl aldehyde + NADH + H+ (R05234, EC 1.1.1.1). Catalysed by alcohol dehydrogenase: Dtur_0334; alcohol dehydrogenase, propanol-preferring: Dtur_0630.
1-Hydroxymethylnaphthalene <=> 1-Naphthaldehyde. 1-Hydroxymethylnaphthalene + NAD+ <=> 1-Naphthaldehyde + NADH + H+ (R06917, EC 1.1.1.1). Catalysed by alcohol dehydrogenase: Dtur_0334; alcohol dehydrogenase, propanol-preferring: Dtur_0630.
(2-Naphthyl)methanol <=> 2-Naphthaldehyde. (2-Naphthyl)methanol + NAD+ <=> 2-Naphthaldehyde + NADH + H+ (R06927, EC 1.1.1.1). Catalysed by alcohol dehydrogenase: Dtur_0334; alcohol dehydrogenase, propanol-preferring: Dtur_0630.
2,4-Diamino-6-nitrotoluene <=> 2,4-Diamino-6-hydroxylaminotoluene (R08034, EC 1.2.7.1). Catalysed by pyruvate ferredoxin oxidoreductase alpha subunit: Dtur_0262; pyruvate ferredoxin oxidoreductase beta subunit: Dtur_0263; pyruvate ferredoxin oxidoreductase delta subunit: Dtur_0261; pyruvate ferredoxin oxidoreductase gamma subunit: Dtur_0260.
1-Keto-D-chiro-inositol <=> 2,4,6/3,5-Pentahydroxycyclohexanone (R09952, EC 5.3.99.11). Catalysed by 2-keto-myo-inositol isomerase: Dtur_1777.

## Modules complete in this genome
Pentose phosphate pathway, non-oxidative phase, fructose-6P => ribose-5P (M00007)
